One subsystem of 2014_09_19_dead (marichards/methanococcus), a genome-scale metabolic model of an organism or community that the file does not name: 4 reactions and 2 genes.
The model file names no subsystems; reactions are grouped by the subsystem or pathway that their identifiers have in BiGG, VMH, KEGG or MetaCyc, so a group may be only a fragment of its pathway.

- TTP + Glucose-1-phosphate => PPi + dTDPglucose in the cytosol. dTTP:alpha-D-glucose-1-phosphate thymidylyltransferase (EC 2.7.7.24, 2.7.7.33), encoded by mmp1076.
- dTDPglucose => H2O + dTDP-4-oxo-6-deoxy-D-glucose in the cytosol. dTDPglucose 4,6-hydro-lyase (EC 4.2.1.46), encoded by mmp1090.
- dTDP-4-oxo-6-deoxy-D-glucose => dTDP-4-oxo-L-rhamnose in the cytosol. dTDP-4-dehydro-6-deoxy-D-glucose 3,5-epimerase (EC 5.1.3.13), no gene assigned.
- H + NADPH + dTDP-4-oxo-L-rhamnose => NADP + dTDP-rhamnose in the cytosol. dTDP-6-deoxy-L-mannose:NADP+ 4-oxidoreductase (EC 1.1.1.133), no gene assigned.

Subsystem: Streptomycin biosynthesis